One subsystem of Generic genome-scale metabolic model of Homo sapiens (vttresearch/Comp2GPR), a genome-scale metabolic model of Homo sapiens: 78 reactions and 87 genes.
The model file names no subsystems; reactions are grouped by the subsystem or pathway that their identifiers have in BiGG, VMH, KEGG or MetaCyc, so a group may be only a fragment of its pathway.

1. Phosphatidate Cytidylyltransferase, EC 2.7.7.41
   CTP + H+ + phosphatidate-LD-PI pool -> CDP-diacylglycerol-LD-PI pool + PPi  (cytosol)
   Genes: CDS2 or CDS1
   Evidence: PMID 1330695, 9370329

2. CDP-diacylglycerol:myo-inositol 3-phosphatidyltransferase, EC 2.7.8.11
   CDP-diacylglycerol-LD-PI pool + inositol -> CMP + H+ + PI pool  (cytosol)
   Genes: CDIPT
   Evidence: PMID 9370331

3. Phosphatidate Cytidylyltransferase, EC 2.7.7.41
   CTP + H+ + phosphatidate-LD-PI pool -> CDP-diacylglycerol-LD-PI pool + PPi  (mitochondria)
   Genes: CDS2 or CDS1

4. Diacylglycerol Phosphate Kinase (Homo Sapiens), EC 2.7.1.107
   1,2-diacylglycerol-LD-TAG pool + ATP <-> ADP + H+ + phosphatidate-LD-TAG pool  (nucleus)
   Genes: DGKZ or DGKI

5. ATP:glycerol 3-phosphotransferase, EC 2.7.1.30
   ATP + glycerol -> ADP + H+ + sn-glycerol-3-phosphate  (mitochondria)
   Genes: GK5 or GK2 or GK or GK3
   Evidence: PMID 6316940

6. sn-Glycerol-3-phosphate:NAD+ 2-oxidoreductase, EC 1.1.1.8
   DHAP + H+ + NADH -> NAD+ + sn-glycerol-3-phosphate  (cytosol)
   Genes: GPD1L or GPD1
   Evidence: PMID 16460752, 17045662, 7772607

7. CDPglycerol phosphoglycerohydrolase, EC 3.6.1.16
   CDP-glycerol + H2O <-> CMP + 2 H+ + sn-glycerol-3-phosphate  (cytosol)
   Genes: ADPRM

8. Phosphatidyl-CMP: Glycerophosphate Phosphatidyltransferase, EC 2.7.8.11
   CDP-diacylglycerol-CL pool + sn-glycerol-3-phosphate -> CMP + H+ + PGP-CL pool  (cytosol)
   Evidence: PMID 10799718

9. Phosphatidylglycerol Phosphate Phosphatase (Homo Sapiens), EC 3.1.3.27
   H2O + PGP-CL pool -> PG-CL pool + Pi  (cytosol)
   Genes: PTPMT1
   Evidence: PMID 10799718

10. Cardiolipin Synthase (Homo Sapiens), EC 2.3.1.21
   CDP-diacylglycerol-CL pool + PG-CL pool -> CL pool + CMP + H+  (cytosol)
   Evidence: PMID 10799718

11. sn-Glycerol-3-phosphate:NAD+ 2-oxidoreductase, EC 1.1.1.8
   DHAP + H+ + NADH -> NAD+ + sn-glycerol-3-phosphate  (peroxisome)
   Genes: GPD1L or GPD1
   Evidence: PMID 17045662, 7772607

12. CDP-diacylglycerol:phosphatidylglycerol 3-phosphatidyltransferase, EC 2.7.8.-
   CDP-diacylglycerol-CL pool + PG-CL pool -> CL pool + CMP + H+  (mitochondria)
   Genes: CRLS1
   Evidence: PMID 10799718, 12531542, 1550861, 566612, 7833797

13. ATP:1,2-diacylglycerol 3-phosphotransferase, EC 2.7.1.107
   1,2-diacylglycerol-LD-TAG pool + ATP -> ADP + H+ + phosphatidate-LD-TAG pool  (cytosol)
   Genes: DGKG or DGKA or DGKD or DGKH or DGKB or DGKQ or DGKZ or DGKE or DGKI or DGKK

14. Phosphatidylethanolamine N-Methyltransferase, EC 2.1.1.17
   PE-LD pool + 3 SAM -> 3 H+ + PC-LD pool + 3 SAH  (endoplasmic reticulum)
   Genes: PEMT
   Evidence: PMID 9989271

15. phosphatidylcholine 2-acylhydrolase, EC 3.1.1.4
   H2O + PC-LD pool -> 2-lysolecithin pool + H+ + fatty acid pool  (endoplasmic reticulum)
   Genes: (PLA2G2E and PLA2G2A) or PLA2G10 or PLA2G3 or PLA2G4C or PLA2G4A or PLA2G2D or PLA2G12A or PLA2G5 or PLA2G2F or PLA2G4D or PLB1 or PLA2G4F or PLA2G1B or PLAAT3 or PLA2G6 or PLA2G4E or PLA2G4B
   Evidence: PMID 11275266, 14744027, 7356635

16. phosphatidylcholine phosphatidohydrolase, EC 3.1.4.4
   H2O + PC-LD pool -> choline + H+ + phosphatidate-LD-PC pool  (endoplasmic reticulum)
   Genes: PLD1 or PLD2

17. Phosphatidylserine Decarboxylase, EC 4.1.1.65
   H+ + PS-LD pool -> CO2 + PE-LD pool  (mitochondria)
   Genes: PISD
   Evidence: PMID 15052331, 9370338

18. Phosphatidylethanolamine N-Methyltransferase, EC 2.1.1.17
   PE-LD pool + 3 SAM -> 3 H+ + PC-LD pool + 3 SAH  (mitochondria)
   Genes: PEMT
   Evidence: PMID 9989271

19. Choline Phosphatase, EC 3.1.4.4
   H2O + PC-LD pool -> choline + H+ + phosphatidate-LD-PC pool  (mitochondria)
   Genes: PLD1
   Evidence: PMID 11481335, 8530346

20. choline dehydrogenase (choline), EC 1.1.99.1
   choline + FAD -> betaine aldehyde + FADH2  (mitochondria)
   Genes: CHDH

21. Phosphatidylethanolamine N-Methyltransferase, EC 2.1.1.17
   SAM + Phosphatidyl-N-Methylethanolamine -> 2 H+ + SAH + Phosphatidyl-N-Dimethylethanolamine  (mitochondria)
   Genes: PEMT
   Evidence: PMID 12431977

22. Phosphatidylethanolamine N-Methyltransferase, EC 2.1.1.17
   SAM + Phosphatidyl-N-Dimethylethanolamine -> PC-LD pool + SAH  (mitochondria)
   Genes: PEMT
   Evidence: PMID 12431977

23. Phosphatidylethanolamine N-Methyltransferase, EC 2.1.1.17
   SAM + Phosphatidyl-N-Methylethanolamine -> 2 H+ + SAH + Phosphatidyl-N-Dimethylethanolamine  (endoplasmic reticulum)
   Genes: PEMT
   Evidence: PMID 12431977

24. Phosphatidylethanolamine N-Methyltransferase, EC 2.1.1.17
   SAM + Phosphatidyl-N-Dimethylethanolamine -> PC-LD pool + SAH  (endoplasmic reticulum)
   Genes: PEMT
   Evidence: PMID 12431977

25. Phospholipase D, EC 3.1.4.4
   H2O + PS-LD pool -> H+ + phosphatidate-LD-PS pool + serine  (Golgi apparatus)
   Genes: PLD1
   Evidence: PMID 11182251

26. Phospholipase D, EC 3.1.4.4
   H2O + PS-LD pool -> H+ + phosphatidate-LD-PS pool + serine  (endoplasmic reticulum)
   Genes: PLD1
   Evidence: PMID 11182251

27. phosphatidylcholine 2-acylhydrolase, EC 3.1.1.4
   H2O + PC-LD pool -> 2-lysolecithin pool + H+ + fatty acid pool  (lysosome)
   Genes: (PLA2G2E and PLA2G2A) or PLA2G10 or PLA2G3 or PLA2G4C or PLA2G4A or PLA2G2D or PLA2G12A or PLA2G5 or PLA2G2F or PLA2G4D or PLB1 or PLA2G4F or PLA2G1B or PLAAT3 or PLA2G6 or PLA2G4E or PLA2G4B
   Evidence: PMID 11275266, 14744027, 7356635

28. aldo-keto reductase (1-acylglycerol-3P pool), EC 1.1.1.2
   NADP+ + 1-acylglycerol-3P pool <-> acylglycerone-phosphate + H+ + NADPH  (cytosol)
   Genes: AKR1A1
   Evidence: PMID 7669785

29. alkylglycerone phosphate synthase (acylglycerone-phosphate), EC 2.5.1.26
   acylglycerone-phosphate + Hydroxy Alkyl Chain -> alkyl-glycerone-3-phosphate + H+ + fatty acid pool  (peroxisome)
   Genes: AGPS

30. plasmanylethanolamine desaturase, EC 1.14.19.77
   1-alkyl-2-acylglycerophosphoethanolamine + H+ + NADPH + O2 -> 2 H2O + NADP+ + O-1-alk-1-enyl-2-acyl-sn-glycero-3-phosphoethanolamine  (cytosol)

31. 1-Alkyl-2-acetyl-sn-glycero-3-phosphocholine acetohydrolase, EC 3.1.1.47
   2-acetyl-1-alkyl-sn-glycero-3-phosphocholine + H2O -> 1-organyl-2-lyso-sn-glycero-3-phosphocholine + acetate + H+  (extracellular)
   Genes: PLA2G7

32. transport of coumarin (cytosol to extracellular)
   coumarin [cytosol] <-> coumarin [extracellular]

33. Acetyl-CoA:choline O-acetyltransferase, EC 2.3.1.6
   acetylcholine + CoA <-> acetyl-CoA + choline  (nucleus)
   Genes: CHAT

34. Acetylcholine aectylhydrolase, EC 3.1.1.7, 3.1.1.8
   acetylcholine + H2O -> acetate + choline + H+  (extracellular)
   Genes: ACHE or BCHE

35. 1-Alkyl-2-acetyl-sn-glycero-3-phosphocholine acetohydrolase, EC 3.1.1.47
   2-acetyl-1-alkyl-sn-glycero-3-phosphocholine + H2O -> 1-alkyl-2-lysoglycerol-3-phosphocholine + acetate + H+  (extracellular)
   Genes: PLA2G7

36. phosphatidylcholine phosphatidohydrolase, EC 3.1.4.4
   H2O + PC-LD pool -> choline + H+ + phosphatidate-LD-PC pool  (Golgi apparatus)
   Genes: PLD1 or PLD2

37. transport of calcitroic acid (cytosol to mitochondria)
   calcitroic acid [mitochondria] -> calcitroic acid [cytosol]

38. diacylglycerol cholinephosphotransferase (1,2-diacylglycerol-bile-PC pool), EC 2.7.8.2
   1,2-diacylglycerol-bile-PC pool + CDP-choline -> bile-PC pool + CMP + H+  (cytosol)
   Genes: CHPT1 or CEPT1
   Evidence: PMID 3029085, 6295501

39. CDPethanolamine:1,2-diacylglycerol ethanolaminephosphotransferase, EC 2.7.8.1
   1,2-diacylglycerol-LD-PE pool + CDP-ethanolamine -> CMP + H+ + PE-LD pool  (cytosol)
   Genes: CEPT1 or SELENOI
   Evidence: PMID 17132865

40. L-1-phosphatidylethanolamine:L-serine phosphatidyltransferase, EC 2.7.8.29
   PE-LD pool + serine -> ethanolamine + PS-LD pool  (cytosol)
   Genes: PTDSS2
   Evidence: PMID 15052332

41. ATP:ethanolamine O-phosphotransferase, EC 2.7.1.82
   ATP + ethanolamine -> ADP + ethanolamine-phosphate + H+  (cytosol)
   Genes: CHKB or CHKA or ETNK1 or ETNK2
   Evidence: PMID 216713, 9370318

42. Phosphoethanolamine phosphohydrolase, EC 3.1.3.75
   ethanolamine-phosphate + H2O -> ethanolamine + Pi  (cytosol)
   Genes: PHOSPHO1
   Evidence: PMID 14983068

43. CTP:ethanolamine-phosphate cytidylyltransferase, EC 2.7.7.14
   CTP + ethanolamine-phosphate + H+ -> CDP-ethanolamine + PPi  (cytosol)
   Genes: PCYT2
   Evidence: PMID 8385107

44. CDPethanolamine:1,2-diacylglycerol ethanolaminephosphotransferase, EC 2.7.8.1
   1,2-diacylglycerol-LD-PS pool + CDP-ethanolamine -> CMP + H+ + PE-PS-LD pool  (cytosol)
   Genes: CEPT1 or SELENOI
   Evidence: PMID 17132865

45. Phsophatidyl-L-serine carboxy-lyase, EC 4.1.1.65
   CO2 + PE-PS-LD pool -> H+ + PS-LD pool  (cytosol)
   Genes: PISD
   Evidence: PMID 15052332, 6859873, 9211308

46. Phsophatidyl-L-serine carboxy-lyase, EC 4.1.1.65
   H+ + PS-LD pool -> CO2 + PE-LD pool  (cytosol)
   Genes: PISD

47. phosphatidylethanolamine phosphatidohydrolase, EC 3.1.4.4
   H2O + PE-LD pool -> ethanolamine + H+ + phosphatidate-LD-PE pool  (cytosol)
   Genes: PLD1 or PLD2
   Evidence: PMID 1869526

48. phosphatidylethanolamine 2-acylhydrolase, EC 3.1.1.4
   H2O + PE-LD pool -> 1-acyl-PE pool + H+ + fatty acid pool  (cytosol)
   Genes: (PLA2G2E and PLA2G2A) or PLA2G10 or PLA2G3 or PLA2G4C or PLA2G4A or PLA2G2D or PLA2G12A or PLA2G5 or PLA2G2F or PLA2G4D or PLB1 or PLA2G4F or PLA2G1B or PLAAT3 or PLA2G6 or PLA2G4E or PLA2G4B

49. Acyl-CoA:1-acyl-sn-glycero-3-phosphoethanolamine O-acyltransferase, EC 2.3.1.23
   1-acyl-PE pool + acyl-CoA pool -> CoA + PE-LD pool  (cytosol)
   Genes: LPCAT2 or LPCAT3 or LPGAT1 or LPCAT1 or LPCAT4

50. S-adenosyl-L-methionine:phosphatidylethanolamine N-methyltransferase, EC 2.1.1.17
   PE-LD pool + SAM -> H+ + PE-NME-LD pool + SAH  (cytosol)
   Genes: PEMT

51. S-adenosyl-L-methionine:phosphatidyl-N-methylethanolamine N-methyltransferase, EC 2.1.1.17
   PE-NME-LD pool + SAM -> H+ + PPE-NME2-LD pool + SAH  (cytosol)
   Genes: PEMT
   Evidence: PMID 12431977

52. S-adenosyl-L-methionine:phosphatidyl-N-dimethylethanolamine N-methyltransferase, EC 2.1.1.17
   PPE-NME2-LD pool + SAM -> H+ + PC-LD pool + SAH  (cytosol)
   Genes: PEMT
   Evidence: PMID 12431977

53. phosphatidylserine synthase (PC-LD pool), EC 2.7.8.29
   PC-LD pool + serine -> choline + PS-LD pool  (cytosol)
   Genes: PTDSS1
   Evidence: PMID 10718344, 10600531

54. ATP:choline phosphotransferase, EC 2.7.1.32
   ATP + choline -> ADP + H+ + phosphocholine  (cytosol)
   Genes: CHKB or CHKA
   Evidence: PMID 11964179, 1618328, 199433, 9370318

55. CTP:choline-phosphate cytidylyltransferase, EC 2.7.7.15
   CTP + H+ + phosphocholine -> CDP-choline + PPi  (cytosol)
   Genes: PCYT1B or PCYT1A
   Evidence: PMID 10480912, 2557076, 8385107, 9593753

56. diacylglycerol cholinephosphotransferase (1,2-diacylglycerol-LD-PC pool), EC 2.7.8.2
   1,2-diacylglycerol-LD-PC pool + CDP-choline -> CMP + H+ + PC-LD pool  (cytosol)
   Genes: CHPT1 or CEPT1
   Evidence: PMID 3029085, 6295501

57. phosphatidylcholine phosphatidohydrolase, EC 3.1.4.4
   H2O + PC-LD pool -> choline + H+ + phosphatidate-LD-PC pool  (cytosol)
   Genes: PLD1 or PLD2 or PLD6
   Evidence: PMID 10425394, 10818442, 1869526

58. Acetyl-CoA:choline O-acetyltransferase, EC 2.3.1.6
   acetyl-CoA + choline -> acetylcholine + CoA  (cytosol)
   Genes: CHAT

59. Acetylcholine aectylhydrolase, EC 3.1.1.7, 3.1.1.8
   acetylcholine + H2O -> acetate + choline + H+  (cytosol)
   Genes: ACHE or BCHE

60. phosphatidylcholine 2-acylhydrolase, EC 3.1.1.4
   H2O + PC-LD pool -> 2-lysolecithin pool + H+ + fatty acid pool  (cytosol)
   Genes: (PLA2G2E and PLA2G2A) or PLA2G10 or PLA2G3 or PLA2G4C or PLA2G4A or PLA2G2D or PLA2G12A or PLA2G5 or PLA2G2F or PLA2G4D or PLB1 or PLA2G4F or PLA2G1B or PLAAT3 or PLA2G6 or PLA2G4E or PLA2G4B
   Evidence: PMID 11275266, 14744027, 7356635

61. Acyl-CoA:1-acyl-sn-glycero-3-phosphocholine O-acyltransferase, EC 2.3.1.23
   2-lysolecithin pool + acyl-CoA pool -> CoA + PC-LD pool  (cytosol)
   Genes: LPCAT2 or LPCAT3 or LPCAT1 or LPCAT4

62. Phosphatidylcholine:sterol O-acyltransferase, EC 2.3.1.43
   cholesterol + PC-LD pool -> 2-lysolecithin pool + cholesterol-ester pool  (cytosol)
   Genes: LCAT
   Evidence: PMID 4335615, 4340992, 9829992

63. 1-Acyl-sn-glycero-3-phosphocholine acylhydrolase, EC 3.1.1.5
   2-lysolecithin pool + H2O -> H+ + sn-glycerol-3-PC + fatty acid pool  (cytosol)
   Genes: LYPLA2 or PNPLA6 or PLA2G15 or PLA2G4A or LYPLA1 or PNPLA7 or PNPLA8 or PLB1 or ASPG or CLCF1

64. sn-Glycero-3-phosphocholine glycerophosphohydrolase, EC 3.1.4.2
   H2O + sn-glycerol-3-PC -> choline + H+ + sn-glycerol-3-phosphate  (cytosol)
   Genes: GPCPD1

65. sn-Glycero-3-phosphocholine cholinephosphohydrolase, EC 3.1.4.38
   H2O + sn-glycerol-3-PC -> glycerol + H+ + phosphocholine  (cytosol)
   Genes: ENPP6

66. Phosphocholine phosphohydrolase, EC 3.1.3.75
   H2O + phosphocholine -> choline + Pi  (cytosol)
   Genes: PHOSPHO1

67. Glycerophosphocholine Phosphodiesterase, EC 3.1.4.2
   H2O + sn-glycerol-3-PC -> choline + H+ + Glycerol 2-Phosphate  (cytosol)
   Genes: GPCPD1
   Evidence: PMID 182119, 3829393

68. alkyl-glycerone-3-phosphate reduction
   alkyl-glycerone-3-phosphate + 2 H+ + NADPH + fatty acid pool -> 2-acyl-1-alkyl-sn-glycero-3-phosphate + H2O + NADP+  (cytosol)

69. diacylglycerol cholinephosphotransferase (1-alkyl-2-acylglycerol), EC 2.7.8.2
   1-alkyl-2-acylglycerol + CDP-choline -> 1-radyl-2-acyl-sn-glycero-3-phosphocholine + CMP + H+  (cytosol)
   Genes: CHPT1 or CEPT1

70. 1-radyl-2-acyl-sn-glycero-3-phosphocholine hydrolysis
   1-radyl-2-acyl-sn-glycero-3-phosphocholine + H2O -> 1-alkyl-2-lysoglycerol-3-phosphocholine + H+ + fatty acid pool  (cytosol)

71. Acetyl-CoA:1-alkyl-sn-glycero-3-phosphocholine 2-O-acetyltransferase, EC 2.3.1.67
   1-alkyl-2-lysoglycerol-3-phosphocholine + acetyl-CoA -> 2-acetyl-1-alkyl-sn-glycero-3-phosphocholine + CoA  (cytosol)
   Genes: LPCAT2 or LPCAT1 or LPCAT4

72. 1-Alkyl-2-acetyl-sn-glycero-3-phosphocholine acetohydrolase, EC 3.1.1.47
   2-acetyl-1-alkyl-sn-glycero-3-phosphocholine + H2O -> 1-organyl-2-lyso-sn-glycero-3-phosphocholine + acetate + H+  (cytosol)
   Genes: PAFAH1B1 or PAFAH1B3 or PAFAH2 or ASPG or PAFAH1B2

73. Acetyl-CoA:1-alkyl-sn-glycero-3-phosphocholine 2-O-acetyltransferase, EC 2.3.1.67
   1-organyl-2-lyso-sn-glycero-3-phosphocholine + acetyl-CoA -> 2-acetyl-1-alkyl-sn-glycero-3-phosphocholine + CoA  (cytosol)
   Genes: LPCAT2 or LPCAT1

74. 1-Alkyl-2-acetyl-sn-glycero-3-phosphocholine acetohydrolase, EC 3.1.1.47
   2-acetyl-1-alkyl-sn-glycero-3-phosphocholine + H2O -> 1-alkyl-2-lysoglycerol-3-phosphocholine + acetate + H+  (cytosol)
   Genes: PAFAH1B1 or PAFAH1B3 or PAFAH2 or ASPG or PAFAH1B2

75. 1-Acyl-sn-glycero-3-phosphoethanolamine aldehydohydrolase, EC 3.1.1.5
   1-acyl-PE pool + H2O -> H+ + sn-glycerol-3-PE + fatty acid pool  (cytosol)
   Genes: LYPLA2 or PNPLA6 or PLA2G15 or PLA2G4A or LYPLA1 or PNPLA7 or PNPLA8 or PLB1 or ASPG or CLCF1

76. sn-Glycero-3-phosphoethanolamine glycerophosphohydrolase, EC 3.1.4.2
   H2O + sn-glycerol-3-PE -> ethanolamine + H+ + sn-glycerol-3-phosphate  (cytosol)
   Genes: GPCPD1

77. ethanolamine-phosphate phosphate-lyase (deaminating, EC 4.2.3.2
   ethanolamine-phosphate + H2O -> acetaldehyde + H+ + NH3 + Pi  (cytosol)
   Genes: ETNPPL
   Evidence: PMID 5498429

78. S-Adenosyl-L-methionine:ethanolamine-phosphate N-methyltransferase, EC 2.1.1.103
   ethanolamine-phosphate + SAM -> H+ + N-methylethanolamine-phosphate + SAH  (cytosol)
   Genes: CYP27A1
   Evidence: PMID 2403362

Genes: CDS2, CDS1, DGKZ, DGKI, GK5, GK2, GK, GK3, PLA2G2E, PLA2G2A, PLA2G10, PLA2G3, PLA2G4C, PLA2G4A, PLA2G2D, PLA2G12A, PLA2G5, PLA2G2F, PLA2G4D, PLB1, PLA2G4F, PLA2G1B, PLAAT3, PLA2G6, PLA2G4E, PLA2G4B, CHPT1, CEPT1, GPD1L, GPD1, ADPRM, CRLS1, DGKG, DGKA, DGKD, DGKH, DGKB, DGKQ, DGKE, DGKK, CDIPT, SELENOI, PISD, PTDSS2, PTDSS1, PLD1, PLD2, PLD6, LPCAT2, LPCAT3, LPCAT1, LPCAT4, LYPLA2, PNPLA6, PLA2G15, LYPLA1, PNPLA7, PNPLA8, ASPG, CLCF1, LCAT, GPCPD1, CHKB, CHKA, PCYT1B, PCYT1A, CHAT, ACHE, BCHE, LPGAT1, ETNK1, ETNK2, PHOSPHO1, PCYT2, PEMT, PTPMT1, ETNPPL, CYP27A1, AKR1A1, AGPS, PAFAH1B1, PAFAH1B3, PAFAH2, PAFAH1B2, PLA2G7, CHDH, ENPP6

Subsystem: Glycerophospholipid metabolism